Lysine biosynthesis in Staphylococcus sp. SM9054
Subsystem of 2807624.3 (emmamglass/PATHGENN), a genome-scale metabolic model of Staphylococcus sp. SM9054. It holds 11 reactions and 17 genes.
The model file names no subsystems; reactions are grouped by the subsystem or pathway that their identifiers have in BiGG, VMH, KEGG or MetaCyc, so a group may be only a fragment of its pathway.
The model names genes by KEGG entries, such as sau:SA1229. These are probably homologs, not this organism's own genes.

1. Acetyl-CoA:L-2,3,4,5-tetrahydrodipicolinate N2-acetyltransferase (rxn03030_c), EC 2.3.1.89
   tetrahydrodipicolinate + H2O + Acetyl-CoA <-> L-2-Acetamido-6-oxopimelate + CoA  (cytosol)
   Genes: sau:SA1229 or wei:EQG49_11605

2. Acetyl-L,L-diaminopimelate aminotransferase (rxn03086_c), EC 2.6.1.-
   2-Oxoglutarate + N-acetyl-LL-2,6-diaminopimelate <-> L-Glutamate + L-2-Acetamido-6-oxopimelate  (cytosol)
   Genes: sac:SACOL1058

3. 2-Aminoadipic Aminotransferase (rxn17384_c), EC 2.6.1.39
   L-2-Aminoadipate + 2-Oxoglutarate <-> 2-Oxoadipate + L-Glutamate  (cytosol)
   Genes: cfm:BJL90_18620 or cazo:G3A45_01270 or cad:Curi_c14420

4. (S)-2,3,4,5-tetrahydropyridine-2,6-dicarboxylate:NAD(P)+ oxidoreductase (rxn27816_c), EC 1.3.1.26
   NAD + tetrahydrodipicolinate <-> Dihydrodipicolinate + NADH + H+  (cytosol)
   Genes: sau:SA1228

5. (S)-2,3,4,5-tetrahydropyridine-2,6-dicarboxylate:NAD(P)+ oxidoreductase (rxn27815_c), EC 1.3.1.26
   NADP + tetrahydrodipicolinate <-> NADPH + H+ + Dihydrodipicolinate  (cytosol)
   Genes: sau:SA1228

6. N6-Acetyl-LL-2,6-diaminoheptanedioate amidohydrolase (rxn01972_c), EC 3.5.1.47
   N-acetyl-LL-2,6-diaminopimelate + H2O <-> LL-2,6-Diaminopimelate + Acetate  (cytosol)
   Genes: roc:HF520_15070

7. N-Succinyl-LL-2,6-diaminoheptanedioate amidohydrolase (rxn01973_c), EC 3.5.1.18
   N-Succinyl-L-2,6-diaminopimelate + H2O <-> Succinate + LL-2,6-Diaminopimelate  (cytosol)
   Genes: cml:BN424_3161 or sux:SAEMRSA15_19290 or saue:RSAU_001608

8. LL-2,6-Diaminoheptanedioate 2-epimerase (rxn01974_c), EC 5.1.1.7
   LL-2,6-Diaminopimelate <-> meso-2,6-Diaminopimelate  (cytosol)

9. DAP-decarboxylase (rxn27788_c), EC 4.1.1.20
   meso-2,6-Diaminopimelate + H+ -> L-Lysine + CO2  (cytosol)
   Genes: mdn:JT25_023180 or sau:SA1232

10. Udp-N-Acetylmuramoyl-L-Alanyl-D-Glutamate:(L)-Meso-2,6-Diaminoheptanedioate Gamma-Ligase (Adp-Forming) (rxn02011_c), EC 6.3.2.13
   ATP + meso-2,6-Diaminopimelate + UDP-N-acetylmuramoyl-L-alanyl-D-glutamate -> UDP-N-acetylmuramoyl-L-alanyl-D-gamma-glutamyl-meso-2-6-diaminopimelate + ADP + Phosphate + H+  (cytosol)

11. UDP-N-acetylmuramoyl-L-alanyl-D-glutamyl-meso-2,6-diaminopimeloyl-D-alanyl-D-alanine synthetase (rxn13914_c), EC 6.3.2.10, 6.3.2.15
   UDP-N-acetylmuramoyl-L-alanyl-D-gamma-glutamyl-meso-2-6-diaminopimelate + ATP + Ala-Ala <-> UDP-N-acetylmuramoyl-L-alanyl-D-glutamyl-6-carboxy-L-lysyl-D-alanyl- D-alanine + ADP + Phosphate + H+  (cytosol)
   Genes: sau:SA1886 or hmo:HM1_1592 or slac:SKTS_14590 or halk:CUU95_12670

Genes: sau:SA1229, wei:EQG49_11605, mdn:JT25_023180, sau:SA1232, cfm:BJL90_18620, cazo:G3A45_01270, cad:Curi_c14420, sau:SA1228, sau:SA1886, hmo:HM1_1592, slac:SKTS_14590, halk:CUU95_12670, roc:HF520_15070, sac:SACOL1058, cml:BN424_3161, sux:SAEMRSA15_19290, saue:RSAU_001608